One subsystem of 1965571.0 (lanl/friendlyNets), a genome-scale metabolic model of Erysipelatoclostridium sp. An173: 10 reactions and 10 genes.
The model file names no subsystems; reactions are grouped by the subsystem or pathway that their identifiers have in BiGG, VMH, KEGG or MetaCyc, so a group may be only a fragment of its pathway.

reaction | equation | compartment | EC | gene rule | PMID
maltose glucohydrolase | Maltose + H2O → 2 D-Glucose | cytosol | 3.2.1.20 | WP_087374786.1 | -
Amylomaltase (maltotetraose) | Maltose + Maltotetraose ⇌ D-Glucose + Maltopentaose | cytosol | 2.4.1.25, 2.4.1.8, 3.2.1.20 | WP_087373926.1 | -
Maltose:phosphate 1-beta-D-glucosyltransferase | Phosphate + Maltose ⇌ beta-D-Glucose 1-phosphate + D-Glucose | cytosol | 2.4.1.8 | WP_087300435.1 | -
Amylomaltase (maltopentaose) | Maltose + Maltopentaose ⇌ Maltohexaose + D-Glucose | cytosol | 2.4.1.25, 2.4.1.8, 3.2.1.20 | WP_087373926.1 | -
alpha,alpha-Trehalose-6-phosphate phosphoglucohydrolase | Trehalose 6-phosphate + H2O ⇌ D-glucose-6-phosphate + D-Glucose | cytosol | 3.2.1.122, 3.2.1.93 | WP_087370648.1 | -
Amylomaltase (maltotriose) | Amylotriose + Maltose ⇌ D-Glucose + Maltotetraose | cytosol | 2.4.1.25, 2.4.1.8, 3.2.1.20 | WP_087373926.1 | -
Sucrose 6-phosphate fructohydrolase | H2O + 6-Phosphosucrose ⇌ D-glucose-6-phosphate + D-Fructose | cytosol | 3.2.1.26 | WP_087298933.1 | -
beta-D-Glucose 1-phosphate 1,6-phosphomutase | beta-D-Glucose 1-phosphate ⇌ beta-D-Glucose 6-phosphate | cytosol | 5.4.2.6 | WP_087372540.1 | -
ATP:alpha-D-glucose-1-phosphate adenylyltransferase | ATP + Glucose-1-phosphate → ADPglucose + PPi | cytosol | 2.7.7.27 | WP_087300630.1 and WP_087373355.1 | -
cellobiose glucohydrolase | CELB + H2O → 2 D-Glucose | cytosol | 3.2.1.21, 3.2.1.74 | WP_087298392.1 or WP_087373621.1 | -

Subsystem: Starch and sucrose metabolism